# Cardiolipin Biosynthesis CL(8:0/10:0/i-18:0/20:0) (SMP0228486)

Organism: Homo sapiens
Category: Metabolite Pathway / Metabolic

## Reactions among these elements
1. Dihydroxyacetone phosphate + NADH => Glycerol 3-phosphate + NAD; catalysed by Glycerol-3-phosphate dehydrogenase [NAD(+)], cytoplasmic (GPD1)
2. Octanoyl-CoA + Glycerol 3-phosphate => Coenzyme A + LysoPA(8:0/0:0); catalysed by Glycerol-3-phosphate acyltransferase (GPAM)

## Proteins
Glycerol-3-phosphate dehydrogenase [NAD(+)], cytoplasmic (GPD1, P21695); 1-Acyl-sn-glycerol-3-phosphate acyltransferase epsilon (AGPAT5, Q9NUQ2); Phosphatidate cytidylyltransferase 2 (CDS2, O95674); CDP-diacylglycerol--glycerol-3-phosphate 3-phosphatidyltransferase, mitochondrial (PGS1, Q32NB8); Phosphatidylglycerophosphatase and protein-tyrosine phosphatase 1 (PTPMT1, Q8WUK0); Cardiolipin synthase (CRLS1, Q9UJA2); Glycerol-3-phosphate acyltransferase

## Genes in the diagram
GPAM

## Metabolites
Coenzyme A; Cytidine monophosphate; Cytidine triphosphate; Decanoyl-CoA; Dihydroxyacetone phosphate; Glycerol 3-phosphate; Hydrogen Ion; LysoPA(8:0/0:0); NAD; NADH; Octanoyl-CoA; PA(8:0/10:0); PG(16:0/16:0); Phosphate; Pyrophosphate; Water

## Description
Cardiolipin (CL) is an important component of the inner mitochondrial membrane where it constitutes about 20% of the total lipid composition. It is essential for the optimal function of numerous enzymes that are involved in mitochondrial energy metabolism (Wikipedia). Cardiolipin biosynthesis occurs mainly in the mitochondria, but there also exists an alternative synthesis route for CDP-diacylglycerol that takes place in the endoplasmic reticulum. This second route may supplement this pathway. All membrane-localized enzymes are coloured dark green in the image. First, dihydroxyacetone phosphate (or glycerone phosphate) from glycolysis is used by the cytosolic enzyme glycerol-3-phosphate dehydrogenase [NAD(+)] to synthesize sn-glycerol 3-phosphate. Second, the mitochondrial outer membrane enzyme glycerol-3-phosphate acyltransferase esterifies an acyl-group to the sn-1 position of sn-glycerol 3-phosphate to form 1-acyl-sn-glycerol 3-phosphate (lysophosphatidic acid or LPA). Third, the enzyme 1-acyl-sn-glycerol-3-phosphate acyltransferase converts LPA into phosphatidic acid (PA or 1,2-diacyl-sn-glycerol 3-phosphate) by esterifying an acyl-group to the sn-2 position of the glycerol backbone. PA is then transferred to the inner mitochondrial membrane to continue cardiolipin synthesis. Fourth, magnesium-dependent phosphatidate cytidylyltransferase catalyzes the conversion of PA into CDP-diacylglycerol. Fifth, CDP-diacylglycerol--glycerol-3-phosphate 3-phosphatidyltransferase synthesizes phosphatidylglycerophosphate (PGP). Sixth, phosphatidylglycerophosphatase and protein-tyrosine phosphatase dephosphorylates PGP to form phosphatidylglycerol (PG). Last, cardiolipin synthase catalyzes the synthesis of cardiolipin by transferring a phosphatidyl group from a second CDP-diacylglycerol to PG. It requires a divalent metal cation cofactor.

## References
PMID 16678169, PMID 21173190, PMID 22409430, PMID 18238778, PMID 16460752, PMID 24549054, PMID 7772607, PMID 14702039, PMID 17974005